One subsystem of SRR9275015.asm1 (Gibbons-Lab/2021_microbiome_course_data), a genome-scale metabolic model of an organism or community that the file does not name: 65 reactions and 12 genes.
The model file names no subsystems; reactions are grouped by the subsystem or pathway that their identifiers have in BiGG, VMH, KEGG or MetaCyc, so a group may be only a fragment of its pathway.

reaction | equation | compartment | EC | gene rule | PMID
3 hydroxyacyl CoA dehydratase  3 hydroxyheptanoyl CoA | H2O + Hep 2 enoyl CoA <-> 3 Hydroxyheptanoyl CoA | cytosol | - | k141_62_70 | -
3 hydroxyacyl CoA dehydrogenase   3 oxoheptaryl CoA | 3 Hydroxyheptanoyl CoA + Nicotinamide adenine dinucleotide -> 3 oxoheptanoyl CoA + H+ + Nicotinamide adenine dinucleotide - reduced | cytosol | - | k141_62_70 | -
3 hydroxyacyl CoA dehydratase  3 hydroxynonanoyl CoA | H2O + Nona 2 enoyl CoA <-> 3 Hydroxynonanoyl CoA | cytosol | - | k141_62_70 | -
3 hydroxyacyl CoA dehydrogenase  3 oxononaryl CoA | 3 Hydroxynonanoyl CoA + Nicotinamide adenine dinucleotide -> 3 Oxononanoyl CoA + H+ + Nicotinamide adenine dinucleotide - reduced | cytosol | - | k141_62_70 | -
3 hydroxyacyl CoA dehydratase  3 hydroxyphenyldecanoyl CoA | H2O + Phenyl deca 2 enoyl CoA <-> 3 Hydroxyphenyldecanoyl CoA | cytosol | - | k141_62_70 | -
3 hydroxyacyl CoA dehydrogenase  3 oxophenydecanoyl CoA | 3 Hydroxyphenyldecanoyl CoA + Nicotinamide adenine dinucleotide -> 3 Oxophenyldecanoyl CoA + H+ + Nicotinamide adenine dinucleotide - reduced | cytosol | - | k141_62_70 | -
3 hydroxyacyl CoA dehydratase  3 hydroxyphenylnonanoyl CoA | H2O + Phenyl nona 2 enoyl CoA <-> 3 Hydroxyphenylnonanoyl CoA | cytosol | - | k141_62_70 | -
3 hydroxyacyl CoA dehydrogenase  3 oxophenynonanoyl CoA | 3 Hydroxyphenylnonanoyl CoA + Nicotinamide adenine dinucleotide -> 3 Oxophenylnonanoyl CoA + H+ + Nicotinamide adenine dinucleotide - reduced | cytosol | - | k141_62_70 | -
3 hydroxyacyl CoA dehydratase  3 hydroxyphenyloctanoyl CoA | H2O + Phenyl octa 2 enoyl CoA <-> 3 Hydroxyphenyloctanoyl CoA | cytosol | - | k141_62_70 | -
3 hydroxyacyl CoA dehydrogenase  3 oxophenyoctanoyl CoA | 3 Hydroxyphenyloctanoyl CoA + Nicotinamide adenine dinucleotide -> 3 Oxophenyloctanoyl CoA + H+ + Nicotinamide adenine dinucleotide - reduced | cytosol | - | k141_62_70 | -
3 hydroxyacyl CoA dehydratase  3 hydroxyphenylheptanoyl CoA | H2O + Phenyl hepta 2 enoyl CoA <-> 3 Hydroxyphenylheptanoyl CoA | cytosol | - | k141_62_70 | -
3 hydroxyacyl CoA dehydrogenase  3 oxophenyheptanoyl CoA | 3 Hydroxyphenylheptanoyl CoA + Nicotinamide adenine dinucleotide -> 3 Oxophenylheptanoyl CoA + H+ + Nicotinamide adenine dinucleotide - reduced | cytosol | - | k141_62_70 | -
3 hydroxyacyl CoA dehydratase  3 hydroxyphenylhexanoyl CoA | H2O + Phenyl hexa 2 enoyl CoA <-> 3 Hydroxyphenylhexanoyl CoA | cytosol | - | k141_62_70 | -
3 hydroxyacyl CoA dehydrogenase  3 oxophenyhexanoyl CoA | 3 Hydroxyphenylhexanoyl CoA + Nicotinamide adenine dinucleotide -> 3 Oxophenylhexanoyl CoA + H+ + Nicotinamide adenine dinucleotide - reduced | cytosol | - | k141_62_70 | -
3 hydroxyacyl CoA dehydratase  3 hydroxyphenylpentanoyl CoA | H2O + Phenyl pent 2 enoyl CoA <-> 3 Hydroxyphenylpentanoyl CoA | cytosol | - | k141_62_70 | -
3 hydroxyacyl CoA dehydrogenase  3 oxophenypentanoyl CoA | 3 Hydroxyphenylpentanoyl CoA + Nicotinamide adenine dinucleotide -> 3 Oxophenylpentanoyl CoA + H+ + Nicotinamide adenine dinucleotide - reduced | cytosol | - | k141_62_70 | -
3 hydroxyacyl CoA dehydratase  3 hydroxyphenylbutyryl CoA | H2O + 4 Phenyl but 2 enoyl CoA <-> 3 Hydroxyphenylbutanoyl CoA | cytosol | - | k141_62_70 | -
3 hydroxyacyl CoA dehydrogenase  3 oxophenybutyryl CoA | 3 Hydroxyphenylbutanoyl CoA + Nicotinamide adenine dinucleotide -> 3 Oxophenylbutanoyl CoA + H+ + Nicotinamide adenine dinucleotide - reduced | cytosol | - | k141_62_70 | -
3 hydroxyacyl CoA dehydratase  3 hydroxy 6 acetylthiohexanoyl CoA | 6 acetylthiohex 2 enoyl CoA + H2O <-> 3 Hydroxy 6 acetylthiohexanoyl CoA | cytosol | - | k141_62_70 | -
3 hydroxyacyl CoA dehydrogenase  3 oxo 6acetylthiohexanoyl CoA | 3 Hydroxy 6 acetylthiohexanoyl CoA + Nicotinamide adenine dinucleotide -> 3 Oxo 6 acetylthiohexanoyl CoA + H+ + Nicotinamide adenine dinucleotide - reduced | cytosol | - | k141_62_70 | -
3 hydroxyacyl CoA dehydratase  3 hydroxy  7Z  tetradecenyl CoA | S 3 hydroxy 7Z tetradecenyl CoA <-> H2O + Trans cis tetradeca 2 7 dienoyl CoA | cytosol | - | k141_62_70 | -
Acyl CoA dehydrogenase  cis tetradec 7 enoyl CoA | Flavin adenine dinucleotide oxidized + Tetradecenoyl-CoA (n-C14:1CoA) <-> Flavin adenine dinucleotide reduced + Trans cis tetradeca 2 7 dienoyl CoA | cytosol | - | - | -
3 hydroxyacyl CoA dehydratase  3 hydroxy  5Z  dodedecenyl CoA | S 3 hydroxy 5Z dodedecenyl CoA <-> Trans cis dodedeca 2 5 dienoyl CoA + H2O | cytosol | - | k141_62_70 | -
Acyl CoA dehydrogenase  cis dodedec 5 enoyl CoA  C121d5 | Cis dodedec 5 enoyl CoA + Flavin adenine dinucleotide oxidized + H+ <-> Trans cis dodedeca 2 5 dienoyl CoA + Flavin adenine dinucleotide reduced | cytosol | - | - | -
3 hydroxyacyl CoA dehydratase  3 hydroxy  5Z  tetradecenyl CoA | 3-hydroxy-(5Z)-dodecenoyl-CoA <-> H2O + Trans cis tetradeca 2 5 dienoyl CoA | cytosol | - | k141_62_70 | -
3 hydroxyacyl CoA dehydratase  3 hydroxy  5Z 8Z  tetradec dienyl CoA | S 3 hydroxy 5Z 8Z tetradecedienyl CoA <-> H2O + Trans cis cis tetradec 2 5 8 trienoyl CoA | cytosol | - | k141_62_70 | -
3 hydroxyacyl CoA dehydratase  3 hydroxy  6Z  dodedecenyl CoA | S 3 hydroxy 6Z dodedecenyl CoA <-> Trans cis dodedec 2 6 dienoyl CoA + H2O | cytosol | - | k141_62_70 | -
3 hydroxyacyl CoA dehydratase  3 hydroxy  4Z  decenyl CoA | 3 Hydroxy 4Z decenoyl CoA <-> 2 trans 4 cis decadienoyl CoA + H2O | cytosol | - | k141_62_70 | -
2 4 dienoyl CoA reductase | 2 trans 4 cis decadienoyl CoA + H+ + Nicotinamide adenine dinucleotide phosphate - reduced -> Trans-Dec-2-enoyl-CoA + Nicotinamide adenine dinucleotide phosphate | cytosol | - | k141_64_18 | -
Acyl CoA dehydrogenase  4 cis decenoyl CoA | 4 cis decenoyl CoA + Flavin adenine dinucleotide oxidized + 2 H+ <-> 2 trans 4 cis decadienoyl CoA + Flavin adenine dinucleotide reduced | cytosol | - | - | -
Linoleoyl-CoA hydrolase (18:2(9Z,12Z)) | H2O + Linoleic coenzyme A -> Coenzyme A + H+ + Linoleic acid (all cis C18:2) n-6 | cytosol | 3.1.2.2 | k141_54_39 | -
Fatty acid  CoA ligase  tetradecenoate | ATP + Coenzyme A + Tetradecenoate (n-C14:1) -> AMP + Diphosphate + Tetradecenoyl-CoA (n-C14:1CoA) | cytosol | 6.2.1.3 | k141_27_50 or k141_62_191 or k141_66_56 or k141_74_77 or k141_79_157 | -
3 hydroxyacyl CoA dehydrogenase  3 oxo  7Z  tetradecenyl CoA | S 3 hydroxy 7Z tetradecenyl CoA + Nicotinamide adenine dinucleotide -> 3 oxo 7Z tetradecenyl CoA + H+ + Nicotinamide adenine dinucleotide - reduced | cytosol | - | k141_62_70 | -
Acetyl CoA C acyltransferase  cis dodedec 5 enoyl CoA  C121d5 | 3 oxo 7Z tetradecenyl CoA + Coenzyme A -> Acetyl-CoA + Cis dodedec 5 enoyl CoA | cytosol | - | - | -
Fatty acid synthase  n C80   lumped reaction | Acetyl-CoA + 8 H+ + 3 Malonyl CoA + 6 Nicotinamide adenine dinucleotide phosphate - reduced -> 3 CO2 + 4 Coenzyme A + 2 H2O + 6 Nicotinamide adenine dinucleotide phosphate + Octanoate (n-C8:0) | cytosol | 2.3.1.85 | k141_68_7 or (k141_66_157 and k141_68_7) | -
Fatty acid synthase  n C100 | 3 H+ + Malonyl CoA + 2 Nicotinamide adenine dinucleotide phosphate - reduced + Octanoate (n-C8:0) -> CO2 + Coenzyme A + Decanoate (n-C10:0) + H2O + 2 Nicotinamide adenine dinucleotide phosphate | cytosol | 2.3.1.85 | k141_68_7 or (k141_66_157 and k141_68_7) | -
Fatty acid synthase  n C120 | Decanoate (n-C10:0) + 3 H+ + Malonyl CoA + 2 Nicotinamide adenine dinucleotide phosphate - reduced -> CO2 + Coenzyme A + Dodecanoate (n-C12:0) + H2O + 2 Nicotinamide adenine dinucleotide phosphate | cytosol | 2.3.1.85 | k141_68_7 or (k141_66_157 and k141_68_7) | -
Fatty acid synthase  n C140 | Dodecanoate (n-C12:0) + 3 H+ + Malonyl CoA + 2 Nicotinamide adenine dinucleotide phosphate - reduced -> CO2 + Coenzyme A + H2O + 2 Nicotinamide adenine dinucleotide phosphate + Tetradecanoate (n-C14:0) | cytosol | 2.3.1.85 | k141_68_7 or (k141_66_157 and k141_68_7) | -
Fatty acid oxidation (tetradecanoate) | ATP + 7 Coenzyme A + 6 Flavin adenine dinucleotide oxidized + 6 H2O + 6 Nicotinamide adenine dinucleotide + Tetradecanoate (n-C14:0) -> 7 Acetyl-CoA + AMP + 6 Flavin adenine dinucleotide reduced + 6 H+ + 6 Nicotinamide adenine dinucleotide - reduced + Diphosphate | cytosol | - | k141_62_70 | -
Fatty acid synthase  n C160 | 3 H+ + Malonyl CoA + 2 Nicotinamide adenine dinucleotide phosphate - reduced + Tetradecanoate (n-C14:0) -> CO2 + Coenzyme A + H2O + Hexadecanoate (n-C16:0) + 2 Nicotinamide adenine dinucleotide phosphate | cytosol | 2.3.1.85 | k141_68_7 or (k141_66_157 and k141_68_7) | -
Fatty acid oxidation (n-C16:0) | ATP + 8 Coenzyme A + 7 Flavin adenine dinucleotide oxidized + 7 H2O + Hexadecanoate (n-C16:0) + 7 Nicotinamide adenine dinucleotide -> 8 Acetyl-CoA + AMP + 7 Flavin adenine dinucleotide reduced + 7 H+ + 7 Nicotinamide adenine dinucleotide - reduced + Diphosphate | cytosol | - | k141_62_70 | -
Fatty acid synthase  n C180 | 3 H+ + Hexadecanoate (n-C16:0) + Malonyl CoA + 2 Nicotinamide adenine dinucleotide phosphate - reduced -> CO2 + Coenzyme A + H2O + 2 Nicotinamide adenine dinucleotide phosphate + Octadecanoate (n-C18:0) | cytosol | 2.3.1.85 | k141_68_7 or (k141_66_157 and k141_68_7) | -
Fatty acid oxidation (octadecanoate) | ATP + 9 Coenzyme A + 8 Flavin adenine dinucleotide oxidized + 8 H2O + 8 Nicotinamide adenine dinucleotide + Octadecanoate (n-C18:0) -> 9 Acetyl-CoA + AMP + 8 Flavin adenine dinucleotide reduced + 8 H+ + 8 Nicotinamide adenine dinucleotide - reduced + Diphosphate | cytosol | - | k141_62_70 | -
Fatty acid synthase  n C181 | 4 H+ + Hexadecanoate (n-C16:0) + Malonyl CoA + 3 Nicotinamide adenine dinucleotide phosphate - reduced + O2 -> CO2 + Coenzyme A + 3 H2O + 3 Nicotinamide adenine dinucleotide phosphate + Octadecenoate (n-C18:1) | cytosol | - | k141_66_157 and k141_68_7 | -
FAO10 | ATP + 9 Coenzyme A + 7 Flavin adenine dinucleotide oxidized + 8 H2O + 8 Nicotinamide adenine dinucleotide + Octadecenoate (n-C18:1) -> 9 Acetyl-CoA + AMP + 7 Flavin adenine dinucleotide reduced + 8 H+ + 8 Nicotinamide adenine dinucleotide - reduced + Diphosphate | cytosol | - | k141_62_70 | -
Fatty acid synthase  n C161 | 4 H+ + Malonyl CoA + 3 Nicotinamide adenine dinucleotide phosphate - reduced + O2 + Tetradecanoate (n-C14:0) -> CO2 + Coenzyme A + 3 H2O + Hexadecenoate (n-C16:1) + 3 Nicotinamide adenine dinucleotide phosphate | cytosol | - | k141_66_157 and k141_68_7 | -
FAO11 | ATP + 8 Coenzyme A + 6 Flavin adenine dinucleotide oxidized + 7 H2O + Hexadecenoate (n-C16:1) + 7 Nicotinamide adenine dinucleotide -> 8 Acetyl-CoA + AMP + 6 Flavin adenine dinucleotide reduced + 7 H+ + 7 Nicotinamide adenine dinucleotide - reduced + Diphosphate | cytosol | - | k141_62_70 | -
Long-Chain-Fatty-Acid Coenzyme A Ligase | ATP + Coenzyme A + Dodecanoate (n-C12:0) -> AMP + Dodecanoyl-CoA (n-C12:0CoA) + Diphosphate | cytosol | - | k141_27_50 or k141_62_191 or k141_66_56 or k141_74_77 or k141_79_157 | -
3 hydroxyacyl CoA dehydrogenase  3 oxo  5Z  dodedecenyl CoA | S 3 hydroxy 5Z dodedecenyl CoA + Nicotinamide adenine dinucleotide -> 3 oxo 5Z dodedecenyl CoA + H+ + Nicotinamide adenine dinucleotide - reduced | cytosol | - | k141_62_70 | -
Acetyl CoA C acyltransferase  cis dec 3 enoyl CoA  C101d3 | 3 oxo 5Z dodedecenyl CoA + Coenzyme A -> Acetyl-CoA + 1-decanoyl-CoA | cytosol | - | - | -
Decenyl coa cis trans isomerization  cis dec 3 enoyl CoA | 1-decanoyl-CoA -> Trans-Dec-2-enoyl-CoA + H+ | cytosol | - | k141_62_70 | -
3 hydroxyacyl CoA dehydrogenase  3 oxo  5Z  tetradecenyl CoA | 3-hydroxy-(5Z)-dodecenoyl-CoA + Nicotinamide adenine dinucleotide -> 3 oxo 5Z tetradecenyl CoA + H+ + Nicotinamide adenine dinucleotide - reduced | cytosol | - | k141_62_70 | -
3 hydroxyacyl CoA dehydrogenase  3 oxo  5Z 8Z  tetradec dienyl CoA | S 3 hydroxy 5Z 8Z tetradecedienyl CoA + Nicotinamide adenine dinucleotide -> 3 oxo 5Z 8Z tetradec dienyl CoA + H+ + Nicotinamide adenine dinucleotide - reduced | cytosol | - | k141_62_70 | -
Acetyl CoA C acyltransferase  cis cis dodedec 3 6 dienoyl CoA | 3 oxo 5Z 8Z tetradec dienyl CoA + Coenzyme A -> Acetyl-CoA + Cis cis dodedec 3 6 dienoyl CoA | cytosol | - | - | -
Cis trans isomerization  cis trans isomerization  3Z 6Z dodec dienoyl CoA | Cis cis dodedec 3 6 dienoyl CoA -> Trans cis dodedec 2 6 dienoyl CoA | cytosol | - | k141_62_70 | -
3 hydroxyacyl CoA dehydrogenase  3 oxo  6Z  dodedecenyl CoA | S 3 hydroxy 6Z dodedecenyl CoA + Nicotinamide adenine dinucleotide -> 3 oxo 6Z dodedecenyl CoA + H+ + Nicotinamide adenine dinucleotide - reduced | cytosol | - | k141_62_70 | -
Acetyl CoA C acyltransferase  4 cis decenoyl CoA | 3 oxo 6Z dodedecenyl CoA + Coenzyme A -> Acetyl-CoA + 4 cis decenoyl CoA | cytosol | - | - | -
3 hydroxyacyl CoA dehydrogenase  3 oxo  4Z  decenyl CoA | 3 Hydroxy 4Z decenoyl CoA + Nicotinamide adenine dinucleotide -> 3 oxo 4Z decenoyl CoA + H+ + Nicotinamide adenine dinucleotide - reduced | cytosol | - | k141_62_70 | -
Palmitoyl Coenzyme A Hydrolase | H2O + Vaccenyl coenzyme A -> Coenzyme A + H+ + Vaccenic acid | cytosol | - | k141_54_39 | -
Malonyl-CoA Decarboxylase cytoplasmic | H+ + Malonyl CoA -> Acetyl-CoA + CO2 | cytosol | 4.1.1.9 | k141_68_8 and k141_68_9 | -
PLCD | H2O + Phosphatidyl 1D myo inositol -> 1,2-Diacyl-sn-glycerol (dihexadecanoyl, n-C16:0) + H+ + 1D-myo-Inositol 1-phosphate | cytosol | - | - | -
Fatty acid CoA thioesterase  pentanoate | H2O + Pentanoyl-CoA -> Coenzyme A + H+ + Pentanoate | cytosol | - | k141_54_39 | -
Fatty acid  CoA ligase  pentanoate | ATP + Coenzyme A + Pentanoate -> AMP + Diphosphate + Pentanoyl-CoA | cytosol | - | - | -
Fatty acid CoA thioesterase  heptanoate | H2O + Heptanoyl-COA -> Coenzyme A + H+ + Heptanoate | cytosol | - | k141_54_39 | -
Acyl-CoA synthetase (7:0) | ATP + Coenzyme A + Heptanoate -> AMP + Heptanoyl-COA + Diphosphate | cytosol | - | k141_27_50 or k141_62_191 | -

Subsystem: Fatty Acid Metabolism